One subsystem of 39777.9 (emmamglass/PATHGENN), a genome-scale metabolic model of Veillonella atypica: 6 reactions and 8 genes.
The model file names no subsystems; reactions are grouped by the subsystem or pathway that their identifiers have in BiGG, VMH, KEGG or MetaCyc, so a group may be only a fragment of its pathway.
Gene identifiers with a prefix, such as net:Neut_0908, appear to be sequence matches in KEGG and can belong to other species.

1. Udp-N-Acetylmuramoyl-L-Alanyl-D-Glutamyl-L-Lysine:Alanyl-D-Alanine Ligase (Adp-Forming), EC 6.3.2.10
   UDP-N-acetylmuramoyl-L-alanyl-D-glutamyl-L-lysine + ATP + Ala-Ala <=> UDP-N-acetylmuramoyl-L-alanyl-D-glutamyl-L-lysyl-D-alanyl-D-alanine + ADP + Phosphate + H+  (cytosol)
   Genes: net:Neut_0908 or hmo:HM1_1592 or vat:B7L28_05510 or halk:CUU95_12670

2. Undecaprenyl-diphosphate phosphohydrolase, EC 3.6.1.27
   Bactoprenyl diphosphate + H2O => Phosphate + 2 H+ + Undecaprenylphosphate  (cytosol)
   Genes: clt:CM240_0432

3. Udpmurac(Oyl-L-Ala-D-Gamma-Glu-L-Lys-D-Ala-D-Ala):Undecaprenyl-Phosphate Phospho-N-Acetylmuramoyl-Pentapeptide-Transferase, EC 2.7.8.13
   UDPMurAc(oyl-L-Ala-D-gamma-Glu-L-Lys-D-Ala-D-Ala) + Undecaprenylphosphate <=> MurAc(oyl-L-Ala-D-gamma-Glu-L-Lys-D-Ala-D-Ala)-diphospho- undecaprenol + UMP  (cytosol)
   Genes: vat:B7L28_05505

4. Udp-N-Acetylmuramoyl-L-Alanyl-Gamma-D-Glutamyl-Meso-2,6-Diaminopimeloyl-D-Alanyl-D-Alanine:Undecaprenyl-Phosphate Phospho-N-Acetylmuramoyl-Pentapeptide-Transferase, EC 2.7.8.13
   Undecaprenylphosphate + UDP-N-acetylmuramoyl-L-alanyl-D-glutamyl-6-carboxy-L-lysyl-D-alanyl- D-alanine <=> UMP + Undecaprenyl-diphospho-N-acetylmuramoyl-L-alanyl-D-glutamyl-meso-2-6-diaminopimeloyl-D-alanyl-D-alanine  (cytosol)
   Genes: vat:B7L28_05505

5. Udp-N-Acetyl-D-Glucosamine:Undecaprenyl-Diphospho-N-Acetylmuramoyl-L-Alanyl-Gamma-D-Glutamyl-Meso-2,6-Diaminopimeloyl-D-Alanyl-D-Alanine 4-Beta-N-Acetylglucosaminlytransferase, EC 2.4.1.227
   Undecaprenyl-diphospho-N-acetylmuramoyl-L-alanyl-D-glutamyl-meso-2-6-diaminopimeloyl-D-alanyl-D-alanine + UDP-N-acetylglucosamine <=> Undecaprenyl-diphospho-N-acetylmuramoyl--N-acetylglucosamine-L-ala-D-glu-meso-2-6-diaminopimeloyl-D-ala-D-ala + UDP  (cytosol)
   Genes: lxy:O159_16300 or vat:B7L28_05495

6. Udp-N-Acetyl-D-Glucosamine:N-Acetyl-Alpha-D-Muramyl(Oyl-L-Ala-Gamma-D-Glu-L-Lys-D-Ala-D-Ala)-Diphosphoundecaprenol 4-Beta-N-Acetylglucosaminlytransferase, EC 2.4.1.227
   MurAc(oyl-L-Ala-D-gamma-Glu-L-Lys-D-Ala-D-Ala)-diphospho- undecaprenol + UDP-N-acetylglucosamine <=> Undecaprenyl-diphospho-N-acetylmuramoyl-(N-acetylglucosamine)-L-alanyl-gamma-D-glutamyl-L-lysyl-D-alanyl-D-alanine + UDP  (cytosol)
   Genes: lxy:O159_16300 or vat:B7L28_05495

Subsystem: Peptidoglycan biosynthesis